Pyrimidine synthesis in Enterococcus faecium E1258
Subsystem of AGORA2 Enterococcus faecium E1258, a genome-scale metabolic model of Enterococcus faecium E1258, version 2.01. It holds 22 reactions and 16 genes.

1. Carbamoyl-Phosphate Synthase (Glutamine-Hydrolysing), EC 6.3.5.5
   2 ATP + L-glutamine + H2O + Bicarbonate => 2 ADP + Carbamoyl phosphate + L-glutamate + 2 H+ + phosphate  (cytosol)
   Genes: 1138892.3.972_1.peg or 1138892.3.973_4.peg
   Rhea 18636; KEGG R00575; MetaNetX MNXR96485

2. aspartate carbamoyltransferase, EC 2.1.3.2
   L-aspartate + Carbamoyl phosphate => N-Carbamoyl-L-aspartate + H+ + phosphate  (cytosol)
   Genes: 1138892.3.975_5.peg
   Rhea 20016; KEGG R01397; MetaNetX MNXR96080

3. Dihydroorotase, EC 3.5.2.3
   (S)-dihydroorotate + H2O <=> N-Carbamoyl-L-aspartate + H+  (cytosol)
   Genes: 1138892.3.974_6.peg
   Rhea 24299; KEGG R01993; MetaNetX MNXR97428

4. CTP Synthase (Glutamine), EC 6.3.4.2
   ATP + L-glutamine + H2O + UTP => ADP + CTP + L-glutamate + 2 H+ + phosphate  (cytosol)
   Genes: 1138892.3.2020_19.peg
   Rhea 26429; KEGG R00573; MetaNetX MNXR96945

5. Fumarate dependent DHORD, EC 1.3.98.1
   (S)-dihydroorotate + Fumarate => Orotate + Succinate  (cytosol)
   Genes: 1138892.3.898_9.peg

6. Orotidine-5-phosphate pyrophosphate phosphoribosyltransferase, EC 2.4.2.10
   Orotate + 5-Phospho-alpha-D-ribose 1-diphosphate => Orotidine 5-phosphate + Diphosphate  (cytosol)
   Genes: 1138892.3.968_13.peg
   MetaNetX MNXR69599

7. Orotidine-5-Phosphate Decarboxylase, EC 4.1.1.23
   H+ + Orotidine 5-phosphate => CO2 + UMP  (cytosol)
   Genes: 1138892.3.969_14.peg
   Rhea 11599; KEGG R00965; MetaNetX MNXR102190

8. Uridine Kinase (ATP:Uridine), EC 2.7.1.213, 2.7.1.48
   ATP + Uridine => ADP + H+ + UMP  (cytosol)
   Genes: OGW_RS13890
   KEGG R00964; MetaNetX MNXR105162

9. cytidine kinase (dCTP:Cytidine), EC 2.7.1.48
   Cytidine + dCTP => CMP + dCDP + H+  (cytosol)
   Genes: OGW_RS13890
   MetaNetX MNXR73903

10. cytidine kinase (dUTP:Cytidine), EC 2.7.1.48
   Cytidine + dUTP => CMP + dUDP + H+  (cytosol)
   Genes: OGW_RS13890
   MetaNetX MNXR73904

11. cytidine kinase (dATP:Cytidine), EC 2.7.1.48
   Cytidine + dATP => CMP + dADP + H+  (cytosol)
   Genes: OGW_RS13890
   MetaNetX MNXR59265

12. cytidine kinase (dGTP:Cytidine), EC 2.7.1.48
   Cytidine + dGTP => CMP + dGDP + H+  (cytosol)
   Genes: OGW_RS13890
   MetaNetX MNXR73843

13. cytidine kinase (dTTP:Cytidine), EC 2.7.1.48
   Cytidine + dTTP => CMP + dTDP + H+  (cytosol)
   Genes: OGW_RS13890
   MetaNetX MNXR73844

14. uridine kinase (GTP:Uridine), EC 2.7.1.48
   GTP + Uridine => GDP + H+ + UMP  (cytosol)
   Genes: OGW_RS13890
   KEGG R00968; MetaNetX MNXR105163

15. uridine kinase (ITP:Uridine), EC 2.7.1.48
   ITP(3-) + Uridine => H+ + IDP(3-) + UMP  (cytosol)
   Genes: OGW_RS13890
   KEGG R00970; MetaNetX MNXR105164

16. uridine kinase (UTP:Uridine), EC 2.7.1.48
   Uridine + UTP => H+ + UDP + UMP  (cytosol)
   Genes: OGW_RS13890
   MetaNetX MNXR73712

17. uridine kinase (dCTP:Uridine), EC 2.7.1.48
   dCTP + Uridine => dCDP + H+ + UMP  (cytosol)
   Genes: OGW_RS13890
   MetaNetX MNXR73895

18. uridine kinase (dUTP:Uridine), EC 2.7.1.48
   dUTP + Uridine => dUDP + H+ + UMP  (cytosol)
   Genes: OGW_RS13890
   MetaNetX MNXR73896

19. uridine kinase (dATP:Uridine), EC 2.7.1.48
   dATP + Uridine => dADP + H+ + UMP  (cytosol)
   Genes: OGW_RS13890
   MetaNetX MNXR59266

20. uridine kinase (dGTP:Uridine), EC 2.7.1.48
   dGTP + Uridine => dGDP + H+ + UMP  (cytosol)
   Genes: OGW_RS13890
   MetaNetX MNXR73814

21. uridine kinase (dTTP:Uridine), EC 2.7.1.48
   dTTP + Uridine => dTDP + H+ + UMP  (cytosol)
   Genes: OGW_RS13890
   MetaNetX MNXR73845

22. yUMP synthetase, EC 4.2.1.70
   alpha-D-Ribose 5-phosphate + uracil <=> H2O + Pseudouridine 5-phosphate  (cytosol)
   Genes: ((OGW_RS13350 or OGW_RS14265) and OGW_RS06715) or unknown genes and OGW_RS11995 and OGW_RS10805 and unknown gene and (OGW_RS19355 or OGW_RS13900))
   MetaNetX MNXR70083

Genes: 1138892.3.975_5.peg, 1138892.3.972_1.peg, 1138892.3.973_4.peg, 1138892.3.2020_19.peg, 1138892.3.898_9.peg, 1138892.3.974_6.peg, 1138892.3.969_14.peg, 1138892.3.968_13.peg, OGW_RS13890, OGW_RS13350, OGW_RS14265, OGW_RS06715, OGW_RS11995, OGW_RS10805, OGW_RS19355, OGW_RS13900